De Novo Triacylglycerol Biosynthesis TG(18:1(11Z)/18:2(9Z,12Z)/20:3(8Z,11Z,14Z)) (SMP0066150, PW067160)

Organism: Mus musculus
Category: Metabolic

Steps:
1. NADH + Dihydroxyacetone phosphate + Hydrogen Ion => NAD + Glycerol 3-phosphate; catalyst: Glycerol-3-phosphate dehydrogenase [NAD(+)], cytoplasmic (Gpd1)
2. Glycerol 3-phosphate + cis-Vaccenoyl-CoA => Coenzyme A + LPA(18:1(11Z)/0:0); catalyst: Glycerol-3-phosphate acyltransferase 1, mitochondrial (Gpam)
3. Transport: LPA(18:1(11Z)/0:0) [Mitochondrial Outer Membrane] => LPA(18:1(11Z)/0:0) [Endoplasmic Reticulum Membrane]
4. Linoleoyl-CoA + LPA(18:1(11Z)/0:0) => Coenzyme A + PA(18:1(11Z)/18:2(9Z,12Z)); catalyst: 1-acyl-sn-glycerol-3-phosphate acyltransferase beta (Agpat2)
5. Water + PA(18:1(11Z)/18:2(9Z,12Z)) => DG(18:1(11Z)/18:2(9Z,12Z)/0:0) + Phosphate; catalyst: Phosphatidate phosphatase LPIN1 (Lpin1)
6. DG(18:1(11Z)/18:2(9Z,12Z)/0:0) + Dihomo-gamma-Linolenoyl-CoA => TG(18:1(11Z)/18:2(9Z,12Z)/20:3(8Z,11Z,14Z)) + Coenzyme A; catalyst: Diacylglycerol O-acyltransferase 1 (Dgat1)

Linked pathways:
Glycolysis via Dihydroxyacetone phosphate

Proteins:
Diacylglycerol O-acyltransferase 1 (Dgat1, Q9Z2A7); Glycerol-3-phosphate acyltransferase 1, mitochondrial (Gpam, Q61586); Phosphatidate phosphatase LPIN1 (Lpin1, Q91ZP3); 1-acyl-sn-glycerol-3-phosphate acyltransferase beta (Agpat2, Q8K3K7); Glycerol-3-phosphate dehydrogenase [NAD(+)], cytoplasmic (Gpd1, P13707)

Metabolites:
Coenzyme A; DG(18:1(11Z)/18:2(9Z,12Z)/0:0); Dihomo-gamma-Linolenoyl-CoA; Dihydroxyacetone phosphate; Glycerol 3-phosphate; Hydrogen Ion; LPA(18:1(11Z)/0:0); Linoleoyl-CoA; NAD; NADH; PA(18:1(11Z)/18:2(9Z,12Z)); Phosphate; TG(18:1(11Z)/18:2(9Z,12Z)/20:3(8Z,11Z,14Z)); Water; cis-Vaccenoyl-CoA

Description:
A triglyceride (TG, triacylglycerol, TAG, or triacylglyceride) is an ester derived from glycerol and three fatty acids. Triglycerides are the main constituents of body fat in humans and other animals, as well as vegetable fat. They are also present in the blood to enable the bidirectional transference of adipose fat and blood glucose from the liver, and are a major component of human skin oils (Wikipedia). De novo biosynthesis of triglycerides is also known as the phosphatidic acid pathway, and it is mainly associated with the liver and adipose tissue. All membrane-localized enzymes are coloured dark green in the image. First, dihydroxyacetone phosphate (or glycerone phosphate) from glycolysis is used by the cytosolic enzyme glycerol-3-phosphate dehydrogenase [NAD(+)] to synthesize sn-glycerol 3-phosphate. Second, the mitochondrial outer membrane enzyme glycerol-3-phosphate acyltransferase esterifies an acyl-group to the sn-1 position of sn-glycerol 3-phosphate to form 1-acyl-sn-glycerol 3-phosphate (lysophosphatidic acid or LPA). The next three steps are localized to the endoplasmic reticulum membrane. The enzyme 1-acyl-sn-glycerol-3-phosphate acyltransferase converts LPA into phosphatidic acid (1,2-diacyl-sn-glycerol 3-phosphate) by esterifying an acyl-group to the sn-2 position of the glycerol backbone. Next, magnesium-dependent phosphatidate phosphatase catalyzes the conversion of phosphatidic acid into diacylglycerol. Last, the enzyme diacylglycerol O-acyltransferase synthesizes triacylglycerol from diacylglycerol and a fatty acyl-CoA.